A KEGG organism pathway
Organism: Sulfolobus sp. S-194 (Prokaryotes > Archaea > Thermoproteota > Sulfolobus)
Derived from the reference map by orthology, which does not show that the pathway is active here.
Only part of this genome's gene assignments is listed here.

Interactions and regulation (reference wiring, genes placed by orthology):
- Cobamide coenzyme binds meaB.

Genes:
- meaB (EWF20_12665): GTPase [K07588; EC 3.6.5.-]

The pathway described above: Cobalamin transport and metabolism - Sulfolobus sp. S-194
KEGG pathway sull04980
Class: Organismal Systems > Digestive system
